# Glycine, serine and threonine metabolism - Bifidobacterium animalis subsp. lactis BLC1
KEGG pathway bbc00260
Organism: Bifidobacterium animalis subsp. lactis BLC1 (Prokaryotes > Bacteria > Actinomycetota > Bifidobacterium)
Projected from a reference pathway through KEGG orthologs, so not all of it need apply to this organism.
Class: Metabolism > Amino acid metabolism

[Threonine biosynthesis, aspartate => homoserine => threonine (module M00018, complete in this genome)]
Step 1: L-Aspartate => 4-Phospho-L-aspartate. ATP + L-Aspartate <=> ADP + 4-Phospho-L-aspartate (R00480, EC 2.7.2.4). Catalysed by aspartate kinase: BLC1_0204.
Step 2: 4-Phospho-L-aspartate => L-Aspartate 4-semialdehyde. L-Aspartate 4-semialdehyde + Orthophosphate + NADP+ <=> 4-Phospho-L-aspartate + NADPH + H+ (R02291, EC 1.2.1.11). Catalysed by aspartate-semialdehyde dehydrogenase: BLC1_0206.
Step 3: L-Aspartate 4-semialdehyde <=> L-Homoserine. L-Homoserine + NAD+ <=> L-Aspartate 4-semialdehyde + NADH + H+ (R01773, EC 1.1.1.3). Catalysed by homoserine dehydrogenase: BLC1_1372. Alternatively: L-Homoserine + NADP+ <=> L-Aspartate 4-semialdehyde + NADPH + H+ (R01775, EC 1.1.1.3). Catalysed by homoserine dehydrogenase: BLC1_1372.
Step 4: L-Homoserine => O-Phospho-L-homoserine. ATP + L-Homoserine <=> ADP + O-Phospho-L-homoserine (R01771, EC 2.7.1.39). Catalysed by homoserine kinase: BLC1_1371.
Step 5: O-Phospho-L-homoserine => L-Threonine. O-Phospho-L-homoserine + H2O <=> L-Threonine + Orthophosphate (R01466, EC 4.2.3.1). Catalysed by threonine synthase: BLC1_0708.

[Serine biosynthesis, glycerate-3P => serine (module M00020, complete in this genome)]
Step 1: 3-Phospho-D-glycerate <=> 3-Phosphonooxypyruvate. 3-Phospho-D-glycerate + NAD+ <=> 3-Phosphonooxypyruvate + NADH + H+ (R01513, EC 1.1.1.95). Catalysed by D-3-phosphoglycerate dehydrogenase / 2-oxoglutarate reductase: BLC1_1171.
Step 2: 3-Phosphonooxypyruvate <=> O-Phospho-L-serine. O-Phospho-L-serine + 2-Oxoglutarate <=> 3-Phosphonooxypyruvate + L-Glutamate (R04173, EC 2.6.1.52). Catalysed by phosphoserine aminotransferase: BLC1_0434.
Step 3: O-Phospho-L-serine => L-Serine. O-Phospho-L-serine + H2O <=> L-Serine + Orthophosphate (R00582, EC 3.1.3.3). Catalysed by phosphoserine phosphatase: BLC1_0608.

[Further reactions]
- L-Serine => Pyruvate. L-Serine <=> Pyruvate + Ammonia (R00220, EC 4.3.1.17, 4.3.1.19). Catalysed by L-serine dehydratase: BLC1_0968; threonine dehydratase: BLC1_1534.
- L-Serine + L-Homocysteine => L-Cystathionine. L-Serine + L-Homocysteine <=> L-Cystathionine + H2O (R01290, EC 4.2.1.22). Catalysed by cystathionine beta-synthase: BLC1_0538.
- Dihydrolipoylprotein => Lipoylprotein. Dihydrolipoylprotein + NAD+ <=> Lipoylprotein + NADH + H+ (R03815, EC 1.8.1.4). Catalysed by dihydrolipoyl dehydrogenase: BLC1_0673.
- L-Threonine <=> Glycine. L-Threonine <=> Glycine + Acetaldehyde (R00751, EC 4.1.2.48). Catalysed by threonine aldolase: BLC1_0589.
- Glycine <=> L-Allothreonine. L-Allothreonine <=> Glycine + Acetaldehyde (R06171, EC 4.1.2.48). Catalysed by threonine aldolase: BLC1_0589.
- L-Threonine => 2-Oxobutanoate. L-Threonine <=> 2-Oxobutanoate + Ammonia (R00996, EC 4.3.1.19). Catalysed by threonine dehydratase: BLC1_1534.
- L-Serine => L-Cysteine. L-Serine + Hydrogen sulfide <=> L-Cysteine + H2O (R00891, EC 4.2.1.22). Catalysed by cystathionine beta-synthase: BLC1_0538.
- L-Serine => L-Tryptophan. L-Serine + Indoleglycerol phosphate <=> L-Tryptophan + D-Glyceraldehyde 3-phosphate + H2O (R02722, EC 4.2.1.20). Catalysed by tryptophan synthase alpha chain: BLC1_0754; tryptophan synthase beta chain: BLC1_0753.
- 2-Phospho-D-glycerate <=> 3-Phospho-D-glycerate (R01518, EC 5.4.2.11). Catalysed by 2,3-bisphosphoglycerate-dependent phosphoglycerate mutase: BLC1_0718, BLC1_0426.

[Other genes on the map]
- BLC1_1322: glycine cleavage system H protein [K02437]

[Modules complete in this genome]
- Serine biosynthesis, glycerate-3P => serine (M00020)
- Threonine biosynthesis, aspartate => homoserine => threonine (M00018)
